D-Glutamine and D-glutamate metabolism in Streptococcus agalactiae
Subsystem of 1311.983 (emmamglass/PATHGENN), a genome-scale metabolic model of Streptococcus agalactiae. It holds 3 reactions and 4 genes.
The model file names no subsystems; reactions are grouped by the subsystem or pathway that their identifiers have in BiGG, VMH, KEGG or MetaCyc, so a group may be only a fragment of its pathway.
Identifiers like sak:SAK_1630 are KEGG genes, often of other species, which seem to stand in for this genome's matching genes.

reaction | equation | compartment | EC | gene rule | PMID
rxn02286_c: UDP-N-acetylmuramate:L-alanine ligase (ADP-forming) | ATP + L-Alanine + UDP-MurNAc -> ADP + Phosphate + H+ + UDP-N-acetylmuramoyl-L-alanine | cytosol | 6.3.2.8 | sak:SAK_1630 or metz:METMT2_0819 | -
rxn02008_c: UDP-N-acetylmuramoyl-L-alanine:D-glutamate ligase(ADP-forming) | D-Glutamate + UDP-N-acetylmuramoyl-L-alanine + ATP -> UDP-N-acetylmuramoyl-L-alanyl-D-glutamate + ADP + Phosphate + H+ | cytosol | 6.3.2.9 | sag:SAG0475 | -
rxn00193_c: Glutamate Racemase | L-Glutamate <-> D-Glutamate | cytosol | 5.1.1.3 | san:gbs1649 | -

Genes: sak:SAK_1630, metz:METMT2_0819, sag:SAG0475, san:gbs1649